One subsystem of 1953021.0 (lanl/friendlyNets), a genome-scale metabolic model of Selenomonadaceae bacterium UBA2829: 8 reactions and 9 genes.
The model file names no subsystems; reactions are grouped by the subsystem or pathway that their identifiers have in BiGG, VMH, KEGG or MetaCyc, so a group may be only a fragment of its pathway.

1. ATP:D-tagatose-6-phosphate 1-phosphotransferase, EC 2.7.1.11, 2.7.1.144, 2.7.1.56
   D-Tagatose 6-phosphate + ATP => D-Tagatose 1,6-biphosphate + ADP + H+  (cytosol)
   Genes: MCR5833955.1 or MCR5834640.1

2. UDPglucose 4-epimerase, EC 5.1.3.2
   UDP-glucose <=> UDP-galactose  (cytosol)
   Genes: MCR5833458.1

3. UDP-D-galactopyranose furanomutase, EC 5.4.99.9
   UDP-galactose <=> UDP-D-galacto-1,4-furanose  (cytosol)
   Genes: MCR5833574.1

4. UDPglucose:alpha-D-galactose-1-phosphate uridylyltransferase, EC 2.7.7.12
   UDP-glucose + D-Galactose 1-phosphate <=> UDP-galactose + Glucose-1-phosphate  (cytosol)
   Genes: MCR5833579.1

5. sucrose glucohydrolase, EC 3.2.1.10, 3.2.1.20, 3.2.1.48
   Sucrose + H2O => D-Fructose + D-Glucose  (cytosol)
   Genes: MCR5834642.1 or MCR5833640.1

6. Protein-N(pai)-phosphohistidine:sugar N(pai)-phosphotransferase, EC 2.7.1.69
   Dulcose + Protein N-pros-phosphohistidine <=> Protein histidine + Galactitol 1-phosphate  (cytosol)
   Genes: MCR5834233.1 or MCR5834233.1

7. UTP:alpha-D-galactose-1-phosphate uridylyltransferase, EC 2.7.7.10
   D-Galactose 1-phosphate + UTP => PPi + UDP-galactose  (cytosol)
   Genes: MCR5833579.1

8. N-Acetyl-D-galactosamine 6-phosphate amidohydrolase, EC 3.5.1.25
   N-Acetyl-D-galactosamine 6-phosphate + H2O <=> D-Galactosamine 6-phosphate + Acetate  (cytosol)
   Genes: MCR5833661.1

Genes: MCR5833955.1, MCR5834640.1, MCR5833458.1, MCR5834642.1, MCR5833640.1, MCR5833574.1, MCR5834233.1, MCR5833579.1, MCR5833661.1

Subsystem: Galactose metabolism